One subsystem of SRR9274575.asm1 (Gibbons-Lab/2021_microbiome_course_data), a genome-scale metabolic model of an organism or community that the file does not name: 3 reactions and 5 genes.
The model file names no subsystems; reactions are grouped by the subsystem or pathway that their identifiers have in BiGG, VMH, KEGG or MetaCyc, so a group may be only a fragment of its pathway.

reaction | equation | compartment | EC | gene rule | PMID
Aldehyde dehydrogenase (indole-3-acetaldehyde, NAD) | H2O + Indole 3 acetaldehyde + NAD+ -> 2 H+ + Indole 3 acetate + NADH | cytosol | 1.2.1.3 | k141_26_145 | -
ODH2E | 2 Oxoadipate + CoA + NAD+ -> CO2 + Glutaryl-CoA mitochondria + NADH | cytosol | - | - | -
Tryptophan transaminase | 2-Oxoglutarate + L-Tryptophan <-> L-Glutamate + Indolepyruvate | cytosol | 2.6.1.27 | k141_19_21 or k141_26_164 or k141_63_33 or k141_65_28 | -

Subsystem: Tryptophan metabolism